Sulfur cycle - Anaerostipes hadrus
KEGG pathway bprl01320
Organism: Anaerostipes hadrus (Prokaryotes > Bacteria > Clostridia > Anaerostipes)
Genes are placed on KEGG's reference pathway by orthology. The organism may not use every step.
Class: Pathway map

Sulfur is one of the six most common chemical elements CHNOPS that constitute living organisms. This map shows a biogeochemical cycle of sulfur compounds and how different microorganisms are responsible for chemical transformations under different environments including atmospheric, hydrospheric and lithospheric environments. Details of chemical reactions and responsible enzymes are shown in map00920 for Sulfur metabolism. Here chemical transformations are represented by KEGG modules, including sulfur reduction from elemental sulfur to hydrogen sulfide by sulfur-reducing bacteria and archaea, sulfide oxidation from hydrogen sulfide to elemental sulfur by sulfur-oxidizing phototrophs, sulfur oxidataion from thiosulfate to sulfate by sulfur-oxidizing chemotrophs, dissimilatory sulfate reduction by sulfate-reducing bacteria and archaea, and assimilatory sulfate reduction by both prokaryotes and eukaryotes excluding animals.

Reactions
* Sulfate => Adenylyl sulfate. ATP + Sulfate <=> Diphosphate + Adenylyl sulfate (R00529, EC 2.7.7.4). Catalysed by sulfate adenylyltransferase subunit 1: CL2_12040; sulfate adenylyltransferase subunit 2: CL2_12030.
* Adenylyl sulfate => Sulfite. AMP + Sulfite + FAD <=> Adenylyl sulfate + FADH2 (R08553, EC 1.8.99.2). Catalysed by adenylylsulfate reductase, subunit A: CL2_12010; adenylylsulfate reductase, subunit B: CL2_12020.
* Hydrogen sulfide => L-Cysteine. O-Acetyl-L-serine + Hydrogen sulfide <=> L-Cysteine + Acetate (R00897, EC 2.5.1.47). Catalysed by cysteine synthase: CL2_19850, CL2_31080.

Other genes on the map
* CL2_13300: Sulfite reductase, beta subunit (hemoprotein) [K00392; EC 1.8.7.1]

Modules complete in this genome
* Cysteine biosynthesis, serine => cysteine (M00021)
